Cardiolipin Biosynthesis CL(8:0/i-14:0/15:0/i-16:0) (SMP0558758)

Organism: Bos taurus
Category: Metabolite Pathway / Metabolic
Propagated by homology from SMP0386458

Reactions among these elements
1. Dihydroxyacetone phosphate + NADH => Glycerol 3-phosphate + NAD; catalyst: Glycerol-3-phosphate dehydrogenase [NAD(+)], cytoplasmic (GPD1)
2. Octanoyl-CoA + Glycerol 3-phosphate => Coenzyme A + LysoPA(8:0/0:0); catalyst: Glycerol-3-phosphate acyltransferase (GNPAT)
3. LysoPA(8:0/0:0) + Isotetradecanoyl-CoA => Coenzyme A + PA(8:0/i-14:0); catalyst: 1-Acyl-sn-glycerol-3-phosphate acyltransferase epsilon

Proteins
Glycerol-3-phosphate dehydrogenase [NAD(+)], cytoplasmic (GPD1, Q5EA88); Glycerol-3-phosphate dehydrogenase [NAD(+)], cytoplasmic (GPD1, Q2HJE6); Phosphatidate cytidylyltransferase 2 (CDS2, A0JNC1); CDP-diacylglycerol--glycerol-3-phosphate 3-phosphatidyltransferase, mitochondrial (PGS1, Q2KJ28); Glycerol-3-phosphate acyltransferase; 1-Acyl-sn-glycerol-3-phosphate acyltransferase epsilon; Phosphatidylglycerophosphatase and protein-tyrosine phosphatase 1; Cardiolipin synthase

Genes in the diagram
GPAM, AGPAT4, PTPMT1, CRLS1

Metabolites
Coenzyme A; Cytidine monophosphate; Cytidine triphosphate; Dihydroxyacetone phosphate; Glycerol 3-phosphate; Hydrogen Ion; Isotetradecanoyl-CoA; LysoPA(8:0/0:0); NAD; NADH; Octanoyl-CoA; PA(8:0/i-14:0); PG(16:0/16:0); Phosphate; Pyrophosphate; Water

Description
Cardiolipin (CL) is an important component of the inner mitochondrial membrane where it constitutes about 20% of the total lipid composition. It is essential for the optimal function of numerous enzymes that are involved in mitochondrial energy metabolism (Wikipedia). Cardiolipin biosynthesis occurs mainly in the mitochondria, but there also exists an alternative synthesis route for CDP-diacylglycerol that takes place in the endoplasmic reticulum. This second route may supplement this pathway. All membrane-localized enzymes are coloured dark green in the image. First, dihydroxyacetone phosphate (or glycerone phosphate) from glycolysis is used by the cytosolic enzyme glycerol-3-phosphate dehydrogenase [NAD(+)] to synthesize sn-glycerol 3-phosphate. Second, the mitochondrial outer membrane enzyme glycerol-3-phosphate acyltransferase esterifies an acyl-group to the sn-1 position of sn-glycerol 3-phosphate to form 1-acyl-sn-glycerol 3-phosphate (lysophosphatidic acid or LPA). Third, the enzyme 1-acyl-sn-glycerol-3-phosphate acyltransferase converts LPA into phosphatidic acid (PA or 1,2-diacyl-sn-glycerol 3-phosphate) by esterifying an acyl-group to the sn-2 position of the glycerol backbone. PA is then transferred to the inner mitochondrial membrane to continue cardiolipin synthesis. Fourth, magnesium-dependent phosphatidate cytidylyltransferase catalyzes the conversion of PA into CDP-diacylglycerol. Fifth, CDP-diacylglycerol--glycerol-3-phosphate 3-phosphatidyltransferase synthesizes phosphatidylglycerophosphate (PGP). Sixth, phosphatidylglycerophosphatase and protein-tyrosine phosphatase dephosphorylates PGP to form phosphatidylglycerol (PG). Last, cardiolipin synthase catalyzes the synthesis of cardiolipin by transferring a phosphatidyl group from a second CDP-diacylglycerol to PG. It requires a divalent metal cation cofactor.

References
PMID 16305752, PMID 16276094, PMID 19393038